A KEGG organism pathway
Organism: Acetilactobacillus jinshanensis (Prokaryotes > Bacteria > Bacilli > Acetilactobacillus)
Projected from a reference pathway through KEGG orthologs, so not all of it need apply to this organism.

Reaction sequence 1
(1) Dimethylallyl diphosphate + Isopentenyl diphosphate <=> Geranyl diphosphate. Dimethylallyl diphosphate + Isopentenyl diphosphate <=> Diphosphate + Geranyl diphosphate (R01658, EC 2.5.1.1). Catalysed by geranylgeranyl diphosphate synthase, type II: ELX58_05695.
(2) Geranyl diphosphate + Isopentenyl diphosphate <=> trans,trans-Farnesyl diphosphate. Geranyl diphosphate + Isopentenyl diphosphate <=> Diphosphate + trans,trans-Farnesyl diphosphate (R02003, EC 2.5.1.10). Catalysed by geranylgeranyl diphosphate synthase, type II: ELX58_05695.
(3) trans,trans-Farnesyl diphosphate + Isopentenyl diphosphate <=> Geranylgeranyl diphosphate. trans,trans-Farnesyl diphosphate + Isopentenyl diphosphate <=> Diphosphate + Geranylgeranyl diphosphate (R02061, EC 2.5.1.29). Catalysed by geranylgeranyl diphosphate synthase, type II: ELX58_05695.

Reaction sequence 2 (genes listed for only part of it)
(1) L-Aspartate <=> 4-Phospho-L-aspartate. ATP + L-Aspartate <=> ADP + 4-Phospho-L-aspartate (R00480, EC 2.7.2.4). Catalysed by aspartate kinase: ELX58_03180.
(2) 4-Phospho-L-aspartate <=> L-Aspartate 4-semialdehyde. L-Aspartate 4-semialdehyde + Orthophosphate + NADP+ <=> 4-Phospho-L-aspartate + NADPH + H+ (R02291, EC 1.2.1.11). Catalysed by aspartate-semialdehyde dehydrogenase: ELX58_03185.
(3) L-Aspartate 4-semialdehyde <=> (2S,4S)-4-Hydroxy-2,3,4,5-tetrahydrodipicolinate. L-Aspartate 4-semialdehyde + Pyruvate <=> (2S,4S)-4-Hydroxy-2,3,4,5-tetrahydrodipicolinate + H2O (R10147, EC 4.3.3.7). Catalysed by 4-hydroxy-tetrahydrodipicolinate synthase: dapA (ELX58_03195).
(4) (2S,4S)-4-Hydroxy-2,3,4,5-tetrahydrodipicolinate <=> 2,3,4,5-Tetrahydrodipicolinate. 2,3,4,5-Tetrahydrodipicolinate + NAD+ + H2O <=> (2S,4S)-4-Hydroxy-2,3,4,5-tetrahydrodipicolinate + NADH + H+ (R04198, EC 1.17.1.8). Catalysed by 4-hydroxy-tetrahydrodipicolinate reductase: ELX58_03190. Alternatively: 2,3,4,5-Tetrahydrodipicolinate + NADP+ + H2O <=> (2S,4S)-4-Hydroxy-2,3,4,5-tetrahydrodipicolinate + NADPH + H+ (R04199, EC 1.17.1.8). Catalysed by 4-hydroxy-tetrahydrodipicolinate reductase: ELX58_03190.
(5) 2,3,4,5-Tetrahydrodipicolinate <=> LL-2,6-Diaminoheptanedioate. Reaction R07613. No gene is listed for this step.
(6) LL-2,6-Diaminoheptanedioate <=> meso-2,6-Diaminoheptanedioate (R02735, EC 5.1.1.7). Catalysed by diaminopimelate epimerase: ELX58_03175.
(7) meso-2,6-Diaminoheptanedioate <=> L-Lysine. meso-2,6-Diaminoheptanedioate <=> L-Lysine + CO2 (R00451, EC 4.1.1.20). Catalysed by diaminopimelate decarboxylase: lysA (ELX58_03210).

Reaction sequence 3 (genes listed for only part of it)
(1) Phosphoenolpyruvate + D-Erythrose 4-phosphate <=> 2-Dehydro-3-deoxy-D-arabino-heptonate 7-phosphate. Phosphoenolpyruvate + D-Erythrose 4-phosphate + H2O <=> 2-Dehydro-3-deoxy-D-arabino-heptonate 7-phosphate + Orthophosphate (R01826, EC 2.5.1.54). Catalysed by 3-deoxy-7-phosphoheptulonate synthase: aroF (ELX58_03990).
(2) 2-Dehydro-3-deoxy-D-arabino-heptonate 7-phosphate <=> 3-Dehydroquinate. 2-Dehydro-3-deoxy-D-arabino-heptonate 7-phosphate <=> 3-Dehydroquinate + Orthophosphate (R03083, EC 4.2.3.4). Catalysed by 3-dehydroquinate synthase: aroB (ELX58_03995).
(3) 3-Dehydroquinate <=> 3-Dehydroshikimate. 3-Dehydroquinate <=> 3-Dehydroshikimate + H2O (R03084, EC 4.2.1.10). Catalysed by 3-dehydroquinate dehydratase I: aroD (ELX58_04000).
(4) 3-Dehydroshikimate <=> Shikimate. Reaction R02413. No gene is listed for this step.
(5) Shikimate <=> Shikimate 3-phosphate. ATP + Shikimate <=> ADP + Shikimate 3-phosphate (R02412, EC 2.7.1.71). Catalysed by shikimate kinase: ELX58_04030.
(6) Shikimate 3-phosphate <=> 5-O-(1-Carboxyvinyl)-3-phosphoshikimate. Phosphoenolpyruvate + Shikimate 3-phosphate <=> Orthophosphate + 5-O-(1-Carboxyvinyl)-3-phosphoshikimate (R03460, EC 2.5.1.19). Catalysed by 3-phosphoshikimate 1-carboxyvinyltransferase: aroA (ELX58_04015).
(7) 5-O-(1-Carboxyvinyl)-3-phosphoshikimate <=> Chorismate. 5-O-(1-Carboxyvinyl)-3-phosphoshikimate <=> Chorismate + Orthophosphate (R01714, EC 4.2.3.5). Catalysed by chorismate synthase: ELX58_04010.

Reaction sequence 4 (genes listed for only part of it)
(1) Acetyl-CoA <=> Acetoacetyl-CoA. Reaction R00238. No gene is listed for this step.
(2) Acetoacetyl-CoA + Acetyl-CoA <=> (S)-3-Hydroxy-3-methylglutaryl-CoA. Reaction R01978. No gene is listed for this step.
(3) (S)-3-Hydroxy-3-methylglutaryl-CoA <=> (R)-Mevalonate. Reaction R02082. No gene is listed for this step.
(4) (R)-Mevalonate <=> (R)-5-Phosphomevalonate. ATP + (R)-Mevalonate <=> ADP + (R)-5-Phosphomevalonate (R02245, EC 2.7.1.36). Catalysed by mevalonate kinase: mvk (ELX58_05290).
(5) (R)-5-Phosphomevalonate <=> (R)-5-Diphosphomevalonate. ATP + (R)-5-Phosphomevalonate <=> ADP + (R)-5-Diphosphomevalonate (R03245, EC 2.7.4.2). Catalysed by phosphomevalonate kinase: ELX58_05300.
(6) (R)-5-Diphosphomevalonate <=> Isopentenyl diphosphate. ATP + (R)-5-Diphosphomevalonate <=> ADP + Orthophosphate + Isopentenyl diphosphate + CO2 (R01121, EC 4.1.1.33). Catalysed by diphosphomevalonate decarboxylase: mvaD (ELX58_05295).
(7) Isopentenyl diphosphate <=> Dimethylallyl diphosphate (R01123, EC 5.3.3.2). Catalysed by isopentenyl-diphosphate Delta-isomerase: ELX58_05305.

Reaction sequence 5 (genes listed for only part of it)
(1) Ammonia <=> L-Glutamine. ATP + L-Glutamate + Ammonia <=> ADP + Orthophosphate + L-Glutamine (R00253, EC 6.3.1.2). Catalysed by glutamine synthetase: glnA (ELX58_03895), glnA (ELX58_05765).
(2) L-Glutamine <=> Carbamoyl phosphate. 2 ATP + L-Glutamine + HCO3- + H2O <=> 2 ADP + Orthophosphate + L-Glutamate + Carbamoyl phosphate (R00575, EC 6.3.5.5). Catalysed by carbamoyl-phosphate synthase large subunit: ELX58_05205; carbamoyl-phosphate synthase small subunit: ELX58_05210.
(3) Carbamoyl phosphate <=> L-Citrulline. Carbamoyl phosphate + L-Ornithine <=> Orthophosphate + L-Citrulline (R01398, EC 2.1.3.3). Catalysed by ornithine carbamoyltransferase: argF (ELX58_03555).
(4) L-Citrulline <=> N-(L-Arginino)succinate. Reaction R01954. No gene is listed for this step.
(5) N-(L-Arginino)succinate <=> L-Arginine. Reaction R01086. No gene is listed for this step.
(6) L-Arginine <=> CO2 + Ammonia. Reaction R13308. No gene is listed for this step.

Further reactions
  Hydrogen peroxide <=> Oxygen. 2 Hydrogen peroxide <=> Oxygen + 2 H2O (R00009, EC 1.11.1.6). Catalysed by catalase: ELX58_03240.
  Glycine <=> L-Serine. 5,10-Methylenetetrahydrofolate + Glycine + H2O <=> Tetrahydrofolate + L-Serine (R00945, EC 2.1.2.1). Catalysed by glycine hydroxymethyltransferase: ELX58_05160.
  5-Amino-6-(5'-phospho-D-ribitylamino)uracil <=> 5-Amino-6-(1-D-ribitylamino)uracil. 5-Amino-6-(5'-phospho-D-ribitylamino)uracil + H2O <=> 5-Amino-6-(1-D-ribitylamino)uracil + Orthophosphate (R07280, EC 3.1.3.104). Catalysed by 5-amino-6-(5-phospho-D-ribitylamino)uracil phosphatase: ELX58_05315.
  Riboflavin <=> FMN. ATP + Riboflavin <=> ADP + FMN (R00549, EC 2.7.1.26). Catalysed by riboflavin kinase / FMN adenylyltransferase: ribF (ELX58_02085).
  FMN <=> FAD. ATP + FMN <=> Diphosphate + FAD (R00161, EC 2.7.7.2). Catalysed by riboflavin kinase / FMN adenylyltransferase: ribF.
  D-Fructose 6-phosphate <=> D-Mannose 6-phosphate. D-Mannose 6-phosphate <=> D-Fructose 6-phosphate (R00772, EC 5.3.1.8). Catalysed by mannose-6-phosphate isomerase: ELX58_03110.
  Anthraniloyl-CoA <=> 2-Methylquinolin-4-ol. Anthraniloyl-CoA + 2 Malonyl-CoA <=> 2-Methylquinolin-4-ol + 3 CO2 + 3 CoA (R12049, EC 2.3.1.-). Catalysed by acyl carrier protein: ELX58_00510, acpP (ELX58_05610).
  L-Methionine <=> S-Adenosyl-L-methionine. Orthophosphate + Diphosphate + S-Adenosyl-L-methionine <=> ATP + L-Methionine + H2O (R00177, EC 2.5.1.6). Catalysed by S-adenosylmethionine synthetase: ELX58_06140.
  2-Dehydropantoate <=> (R)-Pantoate. (R)-Pantoate + NADP+ <=> 2-Dehydropantoate + NADPH + H+ (R02472, EC 1.1.1.169). Catalysed by 2-dehydropantoate 2-reductase: ELX58_04640.
  L-Homoserine <=> O-Phospho-L-homoserine. ATP + L-Homoserine <=> ADP + O-Phospho-L-homoserine (R01771, EC 2.7.1.39). Catalysed by homoserine kinase: ELX58_00735.
  Chorismate <=> Prephenate (R01715, EC 5.4.99.5). Catalysed by chorismate mutase: ELX58_07345.
  trans,trans-Farnesyl diphosphate <=> di-trans,poly-cis-Undecaprenyl diphosphate. trans,trans-Farnesyl diphosphate + 8 Isopentenyl diphosphate <=> di-trans,poly-cis-Undecaprenyl diphosphate + 8 Diphosphate (R06447, EC 2.5.1.31). Catalysed by undecaprenyl diphosphate synthase: ELX58_02025.
  Acyl-carrier protein + Malonyl-CoA <=> Malonyl-[acyl-carrier protein]. Malonyl-CoA + Acyl-carrier protein <=> CoA + Malonyl-[acyl-carrier protein] (R01626, EC 2.3.1.39). Catalysed by [acyl-carrier-protein] S-malonyltransferase: ELX58_00515.
  Acetyl-CoA <=> Malonyl-CoA. ATP + Acetyl-CoA + HCO3- <=> ADP + Orthophosphate + Malonyl-CoA (R00742, EC 6.4.1.2). Catalysed by acetyl-CoA carboxylase, biotin carboxylase subunit: ELX58_00535; acetyl-CoA carboxylase carboxyl transferase subunit alpha: ELX58_00545; acetyl-CoA carboxylase carboxyl transferase subunit beta: ELX58_00540; acetyl-CoA carboxylase biotin carboxyl carrier protein: ELX58_00525.
  Malonyl-CoA <=> Dodecanoyl-[acyl-carrier protein]. Malonyl-CoA + Acetyl-CoA <=> Dodecanoyl-[acyl-carrier protein] (R11671). Catalysed by 3-oxoacyl-[acyl-carrier protein] reductase: ELX58_00520; enoyl-[acyl-carrier protein] reductase I: fabI (ELX58_00550); [acyl-carrier-protein] S-malonyltransferase: ELX58_00515.
  Pyruvate <=> Phosphoenolpyruvate. ATP + Pyruvate <=> ADP + Phosphoenolpyruvate (R00200, EC 2.7.1.40). Catalysed by pyruvate kinase: pyk (ELX58_02295), pyk (ELX58_06015).
  Dimethylallyl diphosphate <=> tRNA containing 6-isopentenyladenosine. Dimethylallyl diphosphate + tRNA adenine <=> Diphosphate + tRNA containing 6-isopentenyladenosine (R01122, EC 2.5.1.75). Catalysed by tRNA dimethylallyltransferase: miaA (ELX58_05770).
  Menaquinone <=> Menaquinol. Menaquinone + H+ + NADH <=> Menaquinol + NAD+ (R02964, EC 1.6.5.2). Catalysed by NAD(P)H dehydrogenase (quinone): ELX58_05420; NAD(P)H dehydrogenase (quinone): ELX58_03345.
  Phylloquinol <=> Phylloquinone. Phylloquinone + NADH + H+ <=> Phylloquinol + NAD+ (R03816, EC 1.6.5.2). Catalysed by NAD(P)H dehydrogenase (quinone): ELX58_05420; NAD(P)H dehydrogenase (quinone): ELX58_03345.
  Diacetyl <=> (S)-Acetoin. Diacetyl + NADH + H+ <=> (S)-Acetoin + NAD+ (R09078, EC 1.1.1.304). Catalysed by meso-butanediol dehydrogenase / (S,S)-butanediol dehydrogenase / diacetyl reductase: ELX58_02935, ELX58_04200.
  3-Phospho-D-glycerate <=> 3-Phospho-D-glyceroyl phosphate. ATP + 3-Phospho-D-glycerate <=> ADP + 3-Phospho-D-glyceroyl phosphate (R01512, EC 2.7.2.3). Catalysed by phosphoglycerate kinase: ELX58_06760.
  3-Phospho-D-glycerate <=> 3-Phosphonooxypyruvate. 3-Phospho-D-glycerate + NAD+ <=> 3-Phosphonooxypyruvate + NADH + H+ (R01513, EC 1.1.1.95). Catalysed by D-3-phosphoglycerate dehydrogenase / 2-oxoglutarate reductase: ELX58_00640.
  D-Glycerate <=> 2-Phospho-D-glycerate. D-Glycerate + ATP <=> 2-Phospho-D-glycerate + ADP (R08572, EC 2.7.1.165). Catalysed by glycerate 2-kinase: ELX58_00310.
  2-Phospho-D-glycerate <=> Phosphoenolpyruvate. 2-Phospho-D-glycerate <=> Phosphoenolpyruvate + H2O (R00658, EC 4.2.1.11). Catalysed by enolase 1/2/3: ELX58_03840.
  2-Phospho-D-glycerate <=> 3-Phospho-D-glycerate (R01518, EC 5.4.2.11). Catalysed by 2,3-bisphosphoglycerate-dependent phosphoglycerate mutase: ELX58_00655, ELX58_07080.
  Ammonia <=> Carbamoyl phosphate. ATP + Ammonia + HCO3- <=> ADP + Carbamoyl phosphate + H2O (R00150, EC 2.7.2.2). Catalysed by carbamate kinase: arcC (ELX58_02745).
  Ammonia <=> L-Glutamine. L-Glutamine + H2O <=> L-Glutamate + Ammonia (R00256, EC 6.3.5.5). Catalysed by carbamoyl-phosphate synthase large subunit: ELX58_05205; carbamoyl-phosphate synthase small subunit: ELX58_05210.
  L-Proline <=> (S)-1-Pyrroline-5-carboxylate. L-Proline + NAD+ <=> (S)-1-Pyrroline-5-carboxylate + NADH + H+ (R01248, EC 1.5.1.2). Catalysed by pyrroline-5-carboxylate reductase: proC (ELX58_04975).
  L-Proline <=> (S)-1-Pyrroline-5-carboxylate. L-Proline + NADP+ <=> (S)-1-Pyrroline-5-carboxylate + NADPH + H+ (R01251, EC 1.5.1.2). Catalysed by pyrroline-5-carboxylate reductase: proC.
  ATP + Glycerol <=> ADP + sn-Glycerol 3-phosphate (R00847, EC 2.7.1.30). Catalysed by glycerol kinase: glpK (ELX58_05320).
  Links Glycerol and Glycerone. Glycerol + NAD+ <=> Glycerone + NADH + H+ (R01034, EC 1.1.1.6). Catalysed by glycerol dehydrogenase: ELX58_03330.
  Phosphatidate <=> CDP-diacylglycerol. CTP + Phosphatidate <=> Diphosphate + CDP-diacylglycerol (R01799, EC 2.7.7.41). Catalysed by phosphatidate cytidylyltransferase: ELX58_02030.
  Phosphatidate <=> 1-Acyl-sn-glycerol 3-phosphate. Phosphatidate + CoA <=> 1-Acyl-sn-glycerol 3-phosphate + Acyl-CoA (R02241, EC 2.3.1.51). Catalysed by 1-acyl-sn-glycerol-3-phosphate acyltransferase: ELX58_01985.
  1,2-Diacyl-sn-glycerol <=> Phosphatidate. ATP + 1,2-Diacyl-sn-glycerol <=> ADP + Phosphatidate (R02240, EC 2.7.1.107). Catalysed by diacylglycerol kinase (ATP): ELX58_01515.
  sn-Glycerol 3-phosphate <=> Glycerone phosphate. sn-Glycerol 3-phosphate + NAD+ <=> Glycerone phosphate + NADH + H+ (R00842, EC 1.1.1.94). Catalysed by glycerol-3-phosphate dehydrogenase (NAD(P)+): ELX58_06815.
  sn-Glycerol 3-phosphate <=> Glycerone phosphate. sn-Glycerol 3-phosphate + NADP+ <=> Glycerone phosphate + NADPH + H+ (R00844, EC 1.1.1.94). Catalysed by glycerol-3-phosphate dehydrogenase (NAD(P)+): ELX58_06815.
  sn-Glycerol 3-phosphate <=> 1-Acyl-sn-glycerol 3-phosphate. Acyl phosphate + sn-Glycerol 3-phosphate <=> 1-Acyl-sn-glycerol 3-phosphate + Orthophosphate (R12241, EC 2.3.1.275). Catalysed by acyl phosphate:glycerol-3-phosphate acyltransferase: plsY (ELX58_02415).
  D-Ribulose 5-phosphate <=> D-Xylulose 5-phosphate (R01529, EC 5.1.3.1). Catalysed by ribulose-phosphate 3-epimerase: ELX58_05645.
  D-Glyceraldehyde 3-phosphate <=> Glycerone phosphate (R01015, EC 5.3.1.1). Catalysed by triosephosphate isomerase (TIM): ELX58_06755.
  D-Glyceraldehyde 3-phosphate <=> 3-Phospho-D-glyceroyl phosphate. D-Glyceraldehyde 3-phosphate + Orthophosphate + NAD+ <=> 3-Phospho-D-glyceroyl phosphate + NADH + H+ (R01061, EC 1.2.1.12). Catalysed by glyceraldehyde 3-phosphate dehydrogenase (phosphorylating): gap (ELX58_06765).
  D-Ribose 5-phosphate <=> 5-Phospho-alpha-D-ribose 1-diphosphate. ATP + D-Ribose 5-phosphate <=> AMP + 5-Phospho-alpha-D-ribose 1-diphosphate (R01049, EC 2.7.6.1). Catalysed by ribose-phosphate pyrophosphokinase: ELX58_07235.
  D-Ribose 5-phosphate <=> D-Ribulose 5-phosphate (R01056, EC 5.3.1.6). Catalysed by ribose 5-phosphate isomerase A: rpiA (ELX58_07065).
  2,3,4,5-Tetrahydrodipicolinate <=> N-Acetyl-L-2-amino-6-oxopimelate. 2,3,4,5-Tetrahydrodipicolinate + Acetyl-CoA + H2O <=> N-Acetyl-L-2-amino-6-oxopimelate + CoA (R04364, EC 2.3.1.89). Catalysed by tetrahydrodipicolinate N-acetyltransferase: dapD (ELX58_03205).
  L-Arginine <=> L-Citrulline. L-Arginine + H2O <=> L-Citrulline + Ammonia (R00552, EC 3.5.3.6). Catalysed by arginine deiminase: ELX58_03550.
  Prephenate <=> 3-(4-Hydroxyphenyl)pyruvate. Prephenate + NAD+ <=> 3-(4-Hydroxyphenyl)pyruvate + CO2 + NADH + H+ (R01728, EC 1.3.1.12). Catalysed by prephenate dehydrogenase: ELX58_04025.
  D-Glucose 1-phosphate <=> alpha-D-Glucose 6-phosphate (R00959, EC 5.4.2.2). Catalysed by phosphoglucomutase: ELX58_00495.
  alpha-D-Glucose 6-phosphate <=> beta-D-Glucose 6-phosphate (R02739, EC 5.3.1.9). Catalysed by glucose-6-phosphate isomerase: ELX58_04780.
  beta-D-Glucose 6-phosphate <=> D-Glucono-1,5-lactone 6-phosphate. beta-D-Glucose 6-phosphate + NADP+ <=> D-Glucono-1,5-lactone 6-phosphate + NADPH + H+ (R02736, EC 1.1.1.363, 1.1.1.49). Catalysed by glucose-6-phosphate 1-dehydrogenase: ELX58_07550.
  D-Glucono-1,5-lactone 6-phosphate <=> 6-Phospho-D-gluconate. D-Glucono-1,5-lactone 6-phosphate + H2O <=> 6-Phospho-D-gluconate (R02035, EC 3.1.1.31). Catalysed by 6-phosphogluconolactonase: ELX58_00935, ELX58_04300.
  6-Phospho-D-gluconate <=> D-Ribulose 5-phosphate. 6-Phospho-D-gluconate + NADP+ <=> D-Ribulose 5-phosphate + CO2 + NADPH + H+ (R01528, EC 1.1.1.44). Catalysed by 6-phosphogluconate dehydrogenase: gndA (ELX58_07555), gndA (ELX58_07585).
  6-Phospho-D-gluconate <=> D-Ribulose 5-phosphate. 6-Phospho-D-gluconate + NAD+ <=> D-Ribulose 5-phosphate + CO2 + NADH + H+ (R10221, EC 1.1.1.343). Catalysed by 6-phosphogluconate dehydrogenase: gndA.
  beta-D-Glucose 6-phosphate <=> D-Glucono-1,5-lactone 6-phosphate. beta-D-Glucose 6-phosphate + NAD+ <=> D-Glucono-1,5-lactone 6-phosphate + NADH + H+ (R10907, EC 1.1.1.363). Catalysed by glucose-6-phosphate 1-dehydrogenase: ELX58_07550.
  alpha-D-Glucose 6-phosphate <=> beta-D-Fructose 6-phosphate (R02740, EC 5.3.1.9). Catalysed by glucose-6-phosphate isomerase: ELX58_04780.
  alpha-D-Glucose 6-phosphate <=> D-Fructose 6-phosphate (R13199, EC 5.3.1.9). Catalysed by glucose-6-phosphate isomerase: ELX58_04780.
  D-Glucose 1-phosphate <=> D-Glucose 6-phosphate (R08639, EC 5.4.2.2). Catalysed by phosphoglucomutase: ELX58_00495.
  D-Glucose 6-phosphate <=> D-Glucose. ATP + D-Glucose <=> ADP + D-Glucose 6-phosphate (R00299, EC 2.7.1.2). Catalysed by glucokinase: ELX58_05780.
  D-Gluconic acid <=> 6-Phospho-D-gluconate. ATP + D-Gluconic acid <=> ADP + 6-Phospho-D-gluconate (R01737, EC 2.7.1.12). Catalysed by gluconokinase: gntK (ELX58_01525).
  D-Glucose 6-phosphate <=> D-Fructose 6-phosphate (R00771, EC 5.3.1.9). Catalysed by glucose-6-phosphate isomerase: ELX58_04780.
  AMP <=> ADP. ATP + AMP <=> 2 ADP (R00127, EC 2.7.4.3). Catalysed by adenylate kinase: ELX58_01415.
  IMP <=> Xanthosine 5'-phosphate. IMP + NAD+ + H2O <=> Xanthosine 5'-phosphate + NADH + H+ (R01130, EC 1.1.1.205). Catalysed by IMP dehydrogenase: ELX58_03735.
  Xanthosine 5'-phosphate <=> Xanthine. Xanthosine 5'-phosphate + Diphosphate <=> Xanthine + 5-Phospho-alpha-D-ribose 1-diphosphate (R02142, EC 2.4.2.8). Catalysed by hypoxanthine phosphoribosyltransferase: hpt (ELX58_05060), hpt (ELX58_07145).
  L-Asparagine <=> L-Aspartate. ATP + L-Aspartate + L-Glutamine + H2O <=> AMP + Diphosphate + L-Asparagine + L-Glutamate (R00578, EC 6.3.5.4). Catalysed by asparagine synthase (glutamine-hydrolysing): asnB (ELX58_06100).
  (S)-Lactate <=> Pyruvate. (S)-Lactate + NAD+ <=> Pyruvate + NADH + H+ (R00703, EC 1.1.1.27). Catalysed by L-lactate dehydrogenase: ELX58_04080, ELX58_04950.
  Ethanol <=> Acetaldehyde. Ethanol + NAD+ <=> Acetaldehyde + NADH + H+ (R00754, EC 1.1.1.1). Catalysed by alcohol dehydrogenase, propanol-preferring: ELX58_02650.
  beta-D-Glucose <=> beta-D-Glucose 6-phosphate. ATP + beta-D-Glucose <=> ADP + beta-D-Glucose 6-phosphate (R01600, EC 2.7.1.2). Catalysed by glucokinase: ELX58_05780.
  alpha-D-Glucose <=> alpha-D-Glucose 6-phosphate. ATP + alpha-D-Glucose <=> ADP + alpha-D-Glucose 6-phosphate (R01786, EC 2.7.1.2). Catalysed by glucokinase: ELX58_05780.
  N6-Acetyl-LL-2,6-diaminoheptanedioate <=> LL-2,6-Diaminoheptanedioate. N6-Acetyl-LL-2,6-diaminoheptanedioate + H2O <=> Acetate + LL-2,6-Diaminoheptanedioate (R02733, EC 3.5.1.47). Catalysed by N-acetyldiaminopimelate deacetylase: ELX58_03200.
  (R,R)-Butane-2,3-diol <=> (R)-Acetoin. (R,R)-Butane-2,3-diol + NAD+ <=> (R)-Acetoin + NADH + H+ (R02946, EC 1.1.1.4). Catalysed by meso-butanediol dehydrogenase / (S,S)-butanediol dehydrogenase / diacetyl reductase: ELX58_02935, ELX58_04200.
  (S,S)-Butane-2,3-diol <=> (S)-Acetoin. (S,S)-Butane-2,3-diol + NAD+ <=> (S)-Acetoin + NADH + H+ (R03707, EC 1.1.1.76). Catalysed by meso-butanediol dehydrogenase / (S,S)-butanediol dehydrogenase / diacetyl reductase: ELX58_02935, ELX58_04200.
  Aminoimidazole ribotide <=> 5-Carboxyamino-1-(5-phospho-D-ribosyl)imidazole. ATP + Aminoimidazole ribotide + HCO3- <=> ADP + Orthophosphate + 5-Carboxyamino-1-(5-phospho-D-ribosyl)imidazole (R07404, EC 6.3.4.18). Catalysed by 5-(carboxyamino)imidazole ribonucleotide synthase: ELX58_01485.
  1-(5'-Phosphoribosyl)-5-amino-4-(N-succinocarboxamide)-imidazole <=> 1-(5'-Phosphoribosyl)-5-amino-4-imidazolecarboxamide. 1-(5'-Phosphoribosyl)-5-amino-4-(N-succinocarboxamide)-imidazole <=> Fumarate + 1-(5'-Phosphoribosyl)-5-amino-4-imidazolecarboxamide (R04559, EC 4.3.2.2). Catalysed by adenylosuccinate lyase: purB (ELX58_05055).
  N6-Acetyl-LL-2,6-diaminoheptanedioate <=> N-Acetyl-L-2-amino-6-oxopimelate. N6-Acetyl-LL-2,6-diaminoheptanedioate + 2-Oxoglutarate <=> N-Acetyl-L-2-amino-6-oxopimelate + L-Glutamate (R04467, EC 2.6.1.-). Catalysed by aminotransferase: ELX58_02445, ELX58_03170, ELX58_04020, ELX58_04930, ELX58_06075, ELX58_06080.
  meso-2,3-Butanediol <=> (R)-Acetoin. meso-2,3-Butanediol + NAD+ <=> (R)-Acetoin + NADH + H+ (R10505, EC 1.1.1.-). Catalysed by meso-butanediol dehydrogenase / (S,S)-butanediol dehydrogenase / diacetyl reductase: ELX58_02935, ELX58_04200.
  UDP-glucose <=> D-Glucose 1-phosphate. UTP + D-Glucose 1-phosphate <=> Diphosphate + UDP-glucose (R00289, EC 2.7.7.9). Catalysed by UTP--glucose-1-phosphate uridylyltransferase: galU (ELX58_06810).
  D-Fructose <=> D-Fructose 6-phosphate. ATP + D-Fructose <=> ADP + D-Fructose 6-phosphate (R00760, EC 2.7.1.4). Catalysed by fructokinase: ELX58_04775, ELX58_04785, ELX58_07665.
  Sucrose <=> D-Fructose. Sucrose + H2O <=> D-Fructose + D-Glucose (R00801, EC 3.2.1.26). Catalysed by beta-fructofuranosidase: ELX58_07650.

Other genes on the map
  plsX (ELX58_05615): phosphate acyltransferase PlsX [K03621; EC 2.3.1.274]

Name of this pathway: Biosynthesis of secondary metabolites - Acetilactobacillus jinshanensis
KEGG pathway lji01110
Class: Pathway map

Modules complete in this genome
  C10-C20 isoprenoid biosynthesis, bacteria (M00364)

Related pathways
  Glycolysis / Gluconeogenesis; Pentose phosphate pathway; Ubiquinone and other terpenoid-quinone biosynthesis; Arginine biosynthesis; Purine metabolism; Alanine, aspartate and glutamate metabolism; Glycine, serine and threonine metabolism; Monobactam biosynthesis; Cysteine and methionine metabolism; Lysine biosynthesis; Phenylalanine, tyrosine and tryptophan biosynthesis; Starch and sucrose metabolism; Streptomycin biosynthesis; Glycerophospholipid metabolism; Glyoxylate and dicarboxylate metabolism; Butanoate metabolism; Riboflavin metabolism; Pantothenate and CoA biosynthesis; Terpenoid backbone biosynthesis
